Pathway: Microbial metabolism in diverse environments - Pseudomonas sp. AN-1 (part 3 of 3)
KEGG pathway psao01120
Organism: Pseudomonas sp. AN-1 (Prokaryotes > Bacteria > other Gammaproteobacteria > Pseudomonas)
Projected from a reference pathway through KEGG orthologs, so not all of it need apply to this organism.
Only part of this genome's gene assignments is listed here.

Further reactions:
- Acrylic acid <=> Propenoyl-CoA. Acetyl-CoA + Acrylic acid <=> Acetate + Propenoyl-CoA (R05509, EC 2.8.3.12). Catalysed by glutaconate CoA-transferase, subunit A: SK095_06225; glutaconate CoA-transferase, subunit B: SK095_06220.
- Acrylic acid <=> Acrylamide. Acrylic acid + Ammonia <=> Acrylamide + H2O (R05551, EC 3.5.1.4). Catalysed by amidase: SK095_16855, SK095_20105.
- 3'-Phosphoadenylyl sulfate <=> Adenylyl sulfate. 3'-Phosphoadenylyl sulfate + H2O <=> Adenylyl sulfate + Orthophosphate (R00508, EC 3.1.3.7). Catalysed by 3'(2'), 5'-bisphosphate nucleotidase: cysQ (SK095_17745).
- O-Succinyl-L-homoserine + Hydrogen sulfide <=> L-Homocysteine + Succinate (R01288, EC 2.5.1.48). Catalysed by cystathionine gamma-synthase: SK095_06350.
- Hydrogen sulfide <=> Polysulfide. n Hydrogen sulfide + n Quinone <=> Polysulfide + n Hydroquinone (R10152, EC 1.8.5.4). Catalysed by sulfide:quinone oxidoreductase: SK095_04655.
- Nitrogen <=> Ammonia. 16 ATP + Nitrogen + 8 Reduced ferredoxin + 8 H+ + 16 H2O <=> 16 Orthophosphate + 16 ADP + 8 Oxidized ferredoxin + 2 Ammonia + Hydrogen (R05185, EC 1.18.6.1). Catalysed by nitrogenase molybdenum-iron protein alpha chain: nifD; nitrogenase iron protein NifH: nifH; nitrogenase molybdenum-iron protein beta chain: nifK.
- Thiosulfate <=> Sulfite. Thiosulfate + Cyanide ion <=> Sulfite + Thiocyanate (R01931, EC 2.8.1.1). Catalysed by thiosulfate/3-mercaptopyruvate sulfurtransferase: SK095_00435, SK095_18735; thiosulfate sulfurtransferase: glpE (SK095_16170).
- Parapyruvate <=> Pyruvate. Parapyruvate <=> 2 Pyruvate (R00008, EC 4.1.3.17). Catalysed by 4-hydroxy-4-methyl-2-oxoglutarate aldolase: SK095_06085.
- Carbamoyl phosphate <=> Ammonia + CO2. ATP + Ammonia + HCO3- <=> ADP + Carbamoyl phosphate + H2O (R00150, EC 2.7.2.2). Catalysed by carbamate kinase: arcC (SK095_02585).
- D-Glucose 1-phosphate <=> UDP-glucose. UTP + D-Glucose 1-phosphate <=> Diphosphate + UDP-glucose (R00289, EC 2.7.7.9). Catalysed by UTP--glucose-1-phosphate uridylyltransferase: galU (SK095_04100), galU (SK095_08525).
- UDP-glucose <=> UDP-glucuronate. UDP-glucose + H2O + 2 NAD+ <=> UDP-glucuronate + 2 NADH + 2 H+ (R00286, EC 1.1.1.22). Catalysed by UDPglucose 6-dehydrogenase: SK095_08425, SK095_19795.
- 4-Carboxy-4-hydroxy-2-oxoadipate <=> Pyruvate + Oxaloacetate. 4-Carboxy-4-hydroxy-2-oxoadipate <=> Oxaloacetate + Pyruvate (R00350, EC 4.1.3.17). Catalysed by 4-hydroxy-4-methyl-2-oxoglutarate aldolase: SK095_06085.
- O-Phospho-L-serine <=> L-Serine. O-Phospho-L-serine + H2O <=> L-Serine + Orthophosphate (R00582, EC 3.1.3.3). Catalysed by phosphoserine phosphatase: serB (SK095_18715); phosphoserine / homoserine phosphotransferase: thrH (SK095_08120).
- (R)-Lactate <=> Pyruvate. (R)-Lactate + NAD+ <=> Pyruvate + NADH + H+ (R00704, EC 1.1.1.28). Catalysed by D-lactate dehydrogenase: SK095_10115.
- Ethanol <=> Acetaldehyde. Ethanol + NAD+ <=> Acetaldehyde + NADH + H+ (R00754, EC 1.1.1.1). Catalysed by S-(hydroxymethyl)glutathione dehydrogenase / alcohol dehydrogenase: SK095_00390; alcohol dehydrogenase, propanol-preferring: adhP (SK095_20485); alcohol / (R,R)-butanediol / aldehyde dehydrogenase: SK095_09240.
- D-Fructose 1-phosphate <=> Glycerone phosphate. D-Fructose 1-phosphate <=> Glycerone phosphate + D-Glyceraldehyde (R02568, EC 4.1.2.13). Catalysed by fructose-bisphosphate aldolase, class II: fba.
- beta-D-Glucose <=> beta-D-Glucose 6-phosphate. ATP + beta-D-Glucose <=> ADP + beta-D-Glucose 6-phosphate (R01600, EC 2.7.1.2). Catalysed by glucokinase: SK095_10825.
- alpha-D-Glucose <=> alpha-D-Glucose 6-phosphate. ATP + alpha-D-Glucose <=> ADP + alpha-D-Glucose 6-phosphate (R01786, EC 2.7.1.2). Catalysed by glucokinase: SK095_10825.
- D-Glucose 1-phosphate <=> alpha-D-Glucose 6-phosphate (R00959, EC 5.4.2.2). Catalysed by phosphomannomutase / phosphoglucomutase: SK095_15640.
- Butanal <=> Butanoyl-CoA. Butanal + CoA + NAD+ <=> Butanoyl-CoA + NADH + H+ (R01172, EC 1.2.1.10, 1.2.1.87). Catalysed by acetaldehyde dehydrogenase: SK095_05180, SK095_16790, SK095_20850; acetaldehyde/propanal dehydrogenase: SK095_02805, SK095_03825, SK095_14855.
- Pyridoxamine <=> Pyridoxal. Pyridoxamine + H2O + Oxygen <=> Pyridoxal + Ammonia + Hydrogen peroxide (R01710, EC 1.4.3.5). Catalysed by pyridoxamine 5'-phosphate oxidase: pdxH (SK095_00255).
- Pyridoxine <=> Pyridoxal. Pyridoxine + Oxygen <=> Pyridoxal + Hydrogen peroxide (R01711, EC 1.4.3.5). Catalysed by pyridoxamine 5'-phosphate oxidase: pdxH.
- L-Homoserine <=> O-Phospho-L-homoserine. ATP + L-Homoserine <=> ADP + O-Phospho-L-homoserine (R01771, EC 2.7.1.39). Catalysed by phosphoserine / homoserine phosphotransferase: thrH; homoserine kinase type II: SK095_13975.
- O-Phospho-L-homoserine <=> L-Threonine. O-Phospho-L-homoserine + H2O <=> L-Threonine + Orthophosphate (R01466, EC 4.2.3.1). Catalysed by threonine synthase: thrC (SK095_10780).
- L-Homoserine <=> L-Aspartate 4-semialdehyde. L-Homoserine + NAD+ <=> L-Aspartate 4-semialdehyde + NADH + H+ (R01773, EC 1.1.1.3). Catalysed by homoserine dehydrogenase: SK095_10785.
- L-Homoserine <=> L-Aspartate 4-semialdehyde. L-Homoserine + NADP+ <=> L-Aspartate 4-semialdehyde + NADPH + H+ (R01775, EC 1.1.1.3). Catalysed by homoserine dehydrogenase: SK095_10785.
- L-Homoserine <=> O-Succinyl-L-homoserine. Succinyl-CoA + L-Homoserine <=> CoA + O-Succinyl-L-homoserine (R01777, EC 2.3.1.46). Catalysed by homoserine O-acetyltransferase/O-succinyltransferase: SK095_13470.
- Testosterone <=> Androstenedione. Testosterone + NAD+ <=> Androstenedione + NADH + H+ (R01836, EC 1.1.1.51). Catalysed by 3(or 17)beta-hydroxysteroid dehydrogenase: SK095_03135, SK095_03760.
- Androstenedione <=> Androsta-1,4-diene-3,17-dione. Androstenedione + Acceptor <=> Androsta-1,4-diene-3,17-dione + Reduced acceptor (R09884, EC 1.3.99.4). Catalysed by 3-oxosteroid 1-dehydrogenase: SK095_03770.
- Androsta-1,4-diene-3,17-dione <=> 9alpha-Hydroxyandrosta-1,4-diene-3,17-dione. Androsta-1,4-diene-3,17-dione + 2 Reduced ferredoxin + 2 H+ + Oxygen <=> 9alpha-Hydroxyandrosta-1,4-diene-3,17-dione + 2 Oxidized ferredoxin + H2O (R09860, EC 1.14.15.30). Catalysed by 3-ketosteroid 9alpha-monooxygenase subunit A: SK095_03275, SK095_03710; 3-ketosteroid 9alpha-monooxygenase subunit B: SK095_03755.
- 3-Hydroxy-9,10-secoandrosta-1,3,5(10)-triene-9,17-dione <=> 3,4-Dihydroxy-9,10-secoandrosta-1,3,5(10)-triene-9,17-dione. 3-Hydroxy-9,10-secoandrosta-1,3,5(10)-triene-9,17-dione + Reduced FMN + Oxygen <=> 3,4-Dihydroxy-9,10-secoandrosta-1,3,5(10)-triene-9,17-dione + FMN + H2O (R09819, EC 1.14.14.12). Catalysed by 3-hydroxy-9,10-secoandrosta-1,3,5(10)-triene-9,17-dione monooxygenase: SK095_03715, SK095_03775, SK095_05215, SK095_20830.
- 3,4-Dihydroxy-9,10-secoandrosta-1,3,5(10)-triene-9,17-dione <=> 3-Hydroxy-5,9,17-trioxo-4,5:9,10-disecoandrosta-1(10),2-dien-4-oate. 3,4-Dihydroxy-9,10-secoandrosta-1,3,5(10)-triene-9,17-dione + Oxygen <=> 3-Hydroxy-5,9,17-trioxo-4,5:9,10-disecoandrosta-1(10),2-dien-4-oate (R04597, EC 1.13.11.25). Catalysed by 3,4-dihydroxy-9,10-secoandrosta-1,3,5(10)-triene-9,17-dione 4,5-dioxygenase: SK095_03465, SK095_03705.
- Links 3-Hydroxy-5,9,17-trioxo-4,5:9,10-disecoandrosta-1(10),2-dien-4-oate and 3-[(3aS,4S,7aS)-7a-Methyl-1,5-dioxo-octahydro-1H-inden-4-yl]propanoate. 3-Hydroxy-5,9,17-trioxo-4,5:9,10-disecoandrosta-1(10),2-dien-4-oate + H2O <=> 3-[(3aS,4S,7aS)-7a-Methyl-1,5-dioxo-octahydro-1H-inden-4-yl]propanoate + (2Z,4Z)-2-Hydroxyhexa-2,4-dienoate (R09883, EC 3.7.1.17). Catalysed by 4,5:9,10-diseco-3-hydroxy-5,9,17-trioxoandrosta-1(10),2-diene-4-oate hydrolase: SK095_03045, SK095_03580, SK095_16850.
- 3-[(3aS,4S,7aS)-7a-Methyl-1,5-dioxo-octahydro-1H-inden-4-yl]propanoate <=> 3-[(3aS,4S,7aS)-7a-Methyl-1,5-dioxo-octahydro-1H-inden-4-yl]propanoyl-CoA. ATP + 3-[(3aS,4S,7aS)-7a-Methyl-1,5-dioxo-octahydro-1H-inden-4-yl]propanoate + CoA <=> AMP + Diphosphate + 3-[(3aS,4S,7aS)-7a-Methyl-1,5-dioxo-octahydro-1H-inden-4-yl]propanoyl-CoA (R10769, EC 6.2.1.41). Catalysed by HIP---CoA ligase: SK095_03750.
- Testosterone <=> Androstenedione. Testosterone + NADP+ <=> Androstenedione + NADPH + H+ (R01838, EC 1.1.1.51). Catalysed by 3(or 17)beta-hydroxysteroid dehydrogenase: SK095_03135, SK095_03760.
- Trimethylamine N-oxide <=> Dimethylamine. Trimethylamine N-oxide <=> Dimethylamine + Formaldehyde (R02512, EC 4.1.2.32). Catalysed by trimethylamine-oxide aldolase: SK095_20460.
- 4-Hydroxyphenylacetate <=> 3,4-Dihydroxyphenylacetate. 4-Hydroxyphenylacetate + Oxygen + NADH + H+ <=> 3,4-Dihydroxyphenylacetate + NAD+ + H2O (R02698, EC 1.14.14.9). Catalysed by 4-hydroxyphenylacetate 3-monooxygenase: SK095_07545; flavin reductase (NADH): hpaC (SK095_18040), hpaC (SK095_18045); 4-hydroxyphenylacetate 3-monooxygenase: SK095_08560, SK095_14220.
- N-Succinyl-LL-2,6-diaminoheptanedioate <=> LL-2,6-Diaminoheptanedioate. N-Succinyl-LL-2,6-diaminoheptanedioate + H2O <=> Succinate + LL-2,6-Diaminoheptanedioate (R02734, EC 3.5.1.18). Catalysed by succinyl-diaminopimelate desuccinylase: dapE (SK095_00080).
- LL-2,6-Diaminoheptanedioate <=> meso-2,6-Diaminoheptanedioate (R02735, EC 5.1.1.7). Catalysed by diaminopimelate epimerase: dapF (SK095_15860).
- meso-2,6-Diaminoheptanedioate <=> L-Lysine. meso-2,6-Diaminoheptanedioate <=> L-Lysine + CO2 (R00451, EC 4.1.1.20). Catalysed by diaminopimelate decarboxylase: lysA (SK095_15865).
- 2-Carboxy-2,5-dihydro-5-oxofuran-2-acetate <=> 3-Carboxy-cis,cis-muconate (R03307, EC 5.5.1.2). Catalysed by 3-carboxy-cis,cis-muconate cycloisomerase: SK095_06210.
- 2-Carboxy-2,5-dihydro-5-oxofuran-2-acetate <=> 2-Oxo-2,3-dihydrofuran-5-acetate. 2-Carboxy-2,5-dihydro-5-oxofuran-2-acetate <=> 2-Oxo-2,3-dihydrofuran-5-acetate + CO2 (R03470, EC 4.1.1.44). Catalysed by 4-carboxymuconolactone decarboxylase: pcaC (SK095_06200), SK095_13065.
- 3-Hydroxy-3-(4-methylpent-3-en-1-yl)glutaryl-CoA <=> 7-Methyl-3-oxo-6-octenoyl-CoA. 3-Hydroxy-3-(4-methylpent-3-en-1-yl)glutaryl-CoA <=> 7-Methyl-3-oxo-6-octenoyl-CoA + Acetate (R08090, EC 4.1.3.4). Catalysed by hydroxymethylglutaryl-CoA lyase: SK095_13045.
- 7-Methyl-3-oxo-6-octenoyl-CoA <=> 5-Methylhex-4-enoyl-CoA + Acetyl-CoA. 7-Methyl-3-oxo-6-octenoyl-CoA + CoA <=> 5-Methylhex-4-enoyl-CoA + Acetyl-CoA (R08091, EC 2.3.1.16). Catalysed by acetyl-CoA acyltransferase: fadA, SK095_03305, SK095_03425.
- (2E)-5-Methylhexa-2,4-dienoyl-CoA <=> 3-Hydroxy-5-methylhex-4-enoyl-CoA. (2E)-5-Methylhexa-2,4-dienoyl-CoA + H2O <=> 3-Hydroxy-5-methylhex-4-enoyl-CoA (R08093, EC 4.2.1.17). Catalysed by enoyl-CoA hydratase: SK095_02190, SK095_03680, paaF; 3-hydroxyacyl-CoA dehydrogenase / enoyl-CoA hydratase / 3-hydroxybutyryl-CoA epimerase / enoyl-CoA isomerase: fadB.
- 3-Hydroxy-5-methylhex-4-enoyl-CoA <=> 5-Methyl-3-oxo-4-hexenoyl-CoA. 3-Hydroxy-5-methylhex-4-enoyl-CoA + NAD+ <=> 5-Methyl-3-oxo-4-hexenoyl-CoA + NADH + H+ (R08094, EC 1.1.1.35). Catalysed by 3-hydroxyacyl-CoA dehydrogenase / enoyl-CoA hydratase / 3-hydroxybutyryl-CoA epimerase / enoyl-CoA isomerase: fadB.
- 5-Methyl-3-oxo-4-hexenoyl-CoA <=> 3-Methylcrotonyl-CoA. 5-Methyl-3-oxo-4-hexenoyl-CoA + CoA <=> 3-Methylcrotonyl-CoA + Acetyl-CoA (R08095, EC 2.3.1.16). Catalysed by acetyl-CoA acyltransferase: fadA, SK095_03305, SK095_03425.
- 2-Aminoethylphosphonate <=> Phosphonoacetaldehyde. 2-Aminoethylphosphonate + Pyruvate <=> Phosphonoacetaldehyde + L-Alanine (R04152, EC 2.6.1.37). Catalysed by 2-aminoethylphosphonate-pyruvate transaminase: SK095_02045.
- O-Phospho-L-serine <=> 3-Phosphonooxypyruvate. O-Phospho-L-serine + 2-Oxoglutarate <=> 3-Phosphonooxypyruvate + L-Glutamate (R04173, EC 2.6.1.52). Catalysed by phosphoserine aminotransferase: serC (SK095_10700).
- 2,3,4,5-Tetrahydrodipicolinate <=> (2S,4S)-4-Hydroxy-2,3,4,5-tetrahydrodipicolinate. 2,3,4,5-Tetrahydrodipicolinate + NAD+ + H2O <=> (2S,4S)-4-Hydroxy-2,3,4,5-tetrahydrodipicolinate + NADH + H+ (R04198, EC 1.17.1.8). Catalysed by 4-hydroxy-tetrahydrodipicolinate reductase: SK095_01230, dapB (SK095_12590).
- 2,3,4,5-Tetrahydrodipicolinate <=> (2S,4S)-4-Hydroxy-2,3,4,5-tetrahydrodipicolinate. 2,3,4,5-Tetrahydrodipicolinate + NADP+ + H2O <=> (2S,4S)-4-Hydroxy-2,3,4,5-tetrahydrodipicolinate + NADPH + H+ (R04199, EC 1.17.1.8). Catalysed by 4-hydroxy-tetrahydrodipicolinate reductase: SK095_01230, dapB.
- 2-Hydroxy-2-hydropyrone-4,6-dicarboxylate <=> 2-Pyrone-4,6-dicarboxylate. 2-Hydroxy-2-hydropyrone-4,6-dicarboxylate + NAD+ <=> 2-Pyrone-4,6-dicarboxylate + NADH + H+ (R04278, EC 1.1.1.312). Catalysed by 2-hydroxy-4-carboxymuconate semialdehyde hemiacetal dehydrogenase: SK095_06190.
- 2-Hydroxy-2-hydropyrone-4,6-dicarboxylate <=> 2-Pyrone-4,6-dicarboxylate. 2-Hydroxy-2-hydropyrone-4,6-dicarboxylate + NADP+ <=> 2-Pyrone-4,6-dicarboxylate + NADPH + H+ (R04279, EC 1.1.1.312). Catalysed by 2-hydroxy-4-carboxymuconate semialdehyde hemiacetal dehydrogenase: SK095_06190.
- 2,3,4,5-Tetrahydrodipicolinate <=> N-Succinyl-2-L-amino-6-oxoheptanedioate. Succinyl-CoA + 2,3,4,5-Tetrahydrodipicolinate + H2O <=> CoA + N-Succinyl-2-L-amino-6-oxoheptanedioate (R04365, EC 2.3.1.117). Catalysed by 2,3,4,5-tetrahydropyridine-2,6-dicarboxylate N-succinyltransferase: dapD (SK095_00105).
- N-Succinyl-LL-2,6-diaminoheptanedioate <=> N-Succinyl-2-L-amino-6-oxoheptanedioate. N-Succinyl-LL-2,6-diaminoheptanedioate + 2-Oxoglutarate <=> N-Succinyl-2-L-amino-6-oxoheptanedioate + L-Glutamate (R04475, EC 2.6.1.17). Catalysed by acetylornithine/N-succinyldiaminopimelate aminotransferase: SK095_17960; N-succinyldiaminopimelate aminotransferase: dapC (SK095_00120).
- (1E,3E)-4-Hydroxybuta-1,3-diene-1,2,4-tricarboxylate <=> (1E)-4-Oxobut-1-ene-1,2,4-tricarboxylate. (1E)-4-Oxobut-1-ene-1,2,4-tricarboxylate <=> (1E,3E)-4-Hydroxybuta-1,3-diene-1,2,4-tricarboxylate (R07839, EC 5.3.2.8). Catalysed by 4-oxalomesaconate tautomerase: SK095_06090.
- 3-Sulfocatechol <=> 2-Hydroxymuconate. 3-Sulfocatechol + Oxygen + H2O <=> 2-Hydroxymuconate + Sulfite (R07795, EC 1.13.11.2). Catalysed by catechol 2,3-dioxygenase: SK095_02895, SK095_14875.
- Ethanol <=> Acetaldehyde. Ethanol + 2 Ferricytochrome c <=> 2 Ferrocytochrome c + Acetaldehyde + 2 H+ (R05198, EC 1.1.2.8). Catalysed by alcohol dehydrogenase (cytochrome c): SK095_11340, exaA (SK095_11375).
- 2-Chloroethanol <=> Chloroacetaldehyde. 2-Chloroethanol + 2 Ferricytochrome c <=> Chloroacetaldehyde + 2 Ferrocytochrome c + 2 H+ (R05285, EC 1.1.2.8). Catalysed by alcohol dehydrogenase (cytochrome c): SK095_11340, exaA.
- trans-3-Chloro-2-propene-1-ol <=> trans-3-Chloroallyl aldehyde. trans-3-Chloro-2-propene-1-ol + NAD+ <=> trans-3-Chloroallyl aldehyde + NADH + H+ (R05233, EC 1.1.1.1). Catalysed by S-(hydroxymethyl)glutathione dehydrogenase / alcohol dehydrogenase: SK095_00390; alcohol dehydrogenase, propanol-preferring: adhP.
- cis-3-Chloro-2-propene-1-ol <=> cis-3-Chloroallyl aldehyde. cis-3-Chloro-2-propene-1-ol + NAD+ <=> cis-3-Chloroallyl aldehyde + NADH + H+ (R05234, EC 1.1.1.1). Catalysed by S-(hydroxymethyl)glutathione dehydrogenase / alcohol dehydrogenase: SK095_00390; alcohol dehydrogenase, propanol-preferring: adhP.
- 3-Vinylcatechol <=> 2-Hydroxy-6-oxoocta-2,4,7-trienoate. 3-Vinylcatechol + Oxygen <=> 2-Hydroxy-6-oxoocta-2,4,7-trienoate (R05404, EC 1.13.11.2). Catalysed by catechol 2,3-dioxygenase: SK095_02895, SK095_14875.
- 2-Hydroxy-6-oxoocta-2,4,7-trienoate <=> 2-Hydroxy-2,4-pentadienoate + Acrylic acid. 2-Hydroxy-6-oxoocta-2,4,7-trienoate + H2O <=> 2-Hydroxy-2,4-pentadienoate + Acrylic acid (R05362, EC 3.7.1.9). Catalysed by 2-hydroxymuconate-semialdehyde hydrolase: SK095_14865, SK095_16905.
- Phenylacetaldehyde <=> Phenylacetic acid. Phenylacetaldehyde + NAD+ + H2O <=> Phenylacetic acid + NADH + H+ (R02536, EC 1.2.1.39). Catalysed by phenylacetaldehyde dehydrogenase: SK095_17030, SK095_17070, SK095_18025, SK095_20195.
- Benzoylacetyl-CoA <=> Benzoyl-CoA. Benzoylacetyl-CoA + CoA <=> Benzoyl-CoA + Acetyl-CoA (R05506, EC 2.3.1.16). Catalysed by acetyl-CoA acyltransferase: fadA, SK095_03305, SK095_03425.
- 3-(2,3-Dihydroxyphenyl)propanoate <=> 2-Hydroxy-6-oxonona-2,4-diene-1,9-dioate. 3-(2,3-Dihydroxyphenyl)propanoate + Oxygen <=> 2-Hydroxy-6-oxonona-2,4-diene-1,9-dioate (R04376, EC 1.13.11.16). Catalysed by 2,3-dihydroxyphenylpropionate 1,2-dioxygenase: mhpB, SK095_20825.
- Phenylpropanoate <=> trans-Cinnamate. Phenylpropanoate + NAD+ <=> trans-Cinnamate + NADH + H+ (R02252, EC 1.3.1.31). Catalysed by 2-enoate reductase: SK095_03585.
- 4-Chlorocatechol <=> 5-Chloro-2-hydroxymuconic semialdehyde. 4-Chlorocatechol + Oxygen <=> 5-Chloro-2-hydroxymuconic semialdehyde (R05406, EC 1.13.11.2). Catalysed by catechol 2,3-dioxygenase: SK095_02895, SK095_14875.
- Urea-1-carboxylate <=> CO2. Urea-1-carboxylate + H2O <=> 2 CO2 + 2 Ammonia (R00005, EC 3.5.1.54). Catalysed by allophanate hydrolase: atzF (SK095_21565).
- Trimethylamine N-oxide <=> Trimethylamine. Trimethylamine + NADPH + H+ + Oxygen <=> Trimethylamine N-oxide + NADP+ + H2O (R05623, EC 1.14.13.148). Catalysed by trimethylamine monooxygenase: SK095_20465.
- (R)-Mandelamide <=> (R)-Mandelate. (R)-Mandelamide + H2O <=> (R)-Mandelate + Ammonia (R05783, EC 3.5.1.86). Catalysed by mandelamide amidase: iaaH (SK095_16895).
- Phenanthrene-3,4-diol <=> 2-Hydroxy-2H-benzo[h]chromene-2-carboxylate. Phenanthrene-3,4-diol + Oxygen <=> 2-Hydroxy-2H-benzo[h]chromene-2-carboxylate (R05650, EC 1.13.11.-). Catalysed by extradiol dioxygenase: SK095_05225.
- 1-Hydroxymethylnaphthalene <=> 1-Naphthaldehyde. 1-Hydroxymethylnaphthalene + NAD+ <=> 1-Naphthaldehyde + NADH + H+ (R06917, EC 1.1.1.1). Catalysed by S-(hydroxymethyl)glutathione dehydrogenase / alcohol dehydrogenase: SK095_00390; alcohol dehydrogenase, propanol-preferring: adhP.
- (2-Naphthyl)methanol <=> 2-Naphthaldehyde. (2-Naphthyl)methanol + NAD+ <=> 2-Naphthaldehyde + NADH + H+ (R06927, EC 1.1.1.1). Catalysed by S-(hydroxymethyl)glutathione dehydrogenase / alcohol dehydrogenase: SK095_00390; alcohol dehydrogenase, propanol-preferring: adhP.
- 2-Phenylacetamide <=> Phenylacetic acid. 2-Phenylacetamide + H2O <=> Phenylacetic acid + Ammonia (R02540, EC 3.5.1.4). Catalysed by amidase: SK095_16855, SK095_20105.
- Benzamide <=> Benzoate. Benzamide + H2O <=> Benzoate + Ammonia (R05590, EC 3.5.1.4). Catalysed by amidase: SK095_16855, SK095_20105.
- 2-Fluorobenzoate <=> 2-Fluorocyclohexadiene-cis,cis-1,2-diol-1-carboxylate. 2-Fluorobenzoate + NADH + H+ + Oxygen <=> 2-Fluorocyclohexadiene-cis,cis-1,2-diol-1-carboxylate + NAD+ (R08100, EC 1.14.12.10). Catalysed by benzoate/toluate 1,2-dioxygenase subunit alpha: benA; benzoate/toluate 1,2-dioxygenase subunit beta: benB.
- 2-Fluorobenzoate <=> 6-Fluorocyclohexadiene-cis,cis-1,2-diol-1-carboxylate. 2-Fluorobenzoate + NADH + H+ + Oxygen <=> 6-Fluorocyclohexadiene-cis,cis-1,2-diol-1-carboxylate + NAD+ (R08101, EC 1.14.12.10). Catalysed by benzoate/toluate 1,2-dioxygenase subunit alpha: benA; benzoate/toluate 1,2-dioxygenase subunit beta: benB.
- 3-Fluorobenzoate <=> 3-Fluorocyclohexadiene-cis,cis-1,2-diol-1-carboxylate. 3-Fluorobenzoate + NADH + Oxygen + H+ <=> 3-Fluorocyclohexadiene-cis,cis-1,2-diol-1-carboxylate + NAD+ (R08108, EC 1.14.12.10). Catalysed by benzoate/toluate 1,2-dioxygenase subunit alpha: benA; benzoate/toluate 1,2-dioxygenase subunit beta: benB.
- 3-Fluorocyclohexadiene-cis,cis-1,2-diol-1-carboxylate <=> 3-Fluorocatechol. 3-Fluorocyclohexadiene-cis,cis-1,2-diol-1-carboxylate + NAD+ <=> 3-Fluorocatechol + NADH + CO2 + H+ (R08111, EC 1.3.1.25). Catalysed by dihydroxycyclohexadiene carboxylate dehydrogenase: SK095_13925.
- 3-Fluorobenzoate <=> 5-Fluorocyclohexadiene-cis,cis-1,2-diol-1-carboxylate. 3-Fluorobenzoate + NADH + H+ + Oxygen <=> 5-Fluorocyclohexadiene-cis,cis-1,2-diol-1-carboxylate + NAD+ (R08109, EC 1.14.12.10). Catalysed by benzoate/toluate 1,2-dioxygenase subunit alpha: benA; benzoate/toluate 1,2-dioxygenase subunit beta: benB.
- 5-Fluorocyclohexadiene-cis,cis-1,2-diol-1-carboxylate <=> 4-Fluorocatechol. 5-Fluorocyclohexadiene-cis,cis-1,2-diol-1-carboxylate + NAD+ <=> 4-Fluorocatechol + NADH + CO2 + H+ (R08112, EC 1.3.1.25). Catalysed by dihydroxycyclohexadiene carboxylate dehydrogenase: SK095_13925.
- 4-Fluorobenzoate <=> 4-Fluorocyclohexadiene-cis,cis-1,2-diol-1-carboxylate. 4-Fluorobenzoate + NADH + H+ + Oxygen <=> 4-Fluorocyclohexadiene-cis,cis-1,2-diol-1-carboxylate + NAD+ (R08110, EC 1.14.12.10). Catalysed by benzoate/toluate 1,2-dioxygenase subunit alpha: benA; benzoate/toluate 1,2-dioxygenase subunit beta: benB.
- 4-Fluorocyclohexadiene-cis,cis-1,2-diol-1-carboxylate <=> 4-Fluorocatechol. 4-Fluorocyclohexadiene-cis,cis-1,2-diol-1-carboxylate + NAD+ <=> 4-Fluorocatechol + NADH + CO2 + H+ (R08113, EC 1.3.1.25). Catalysed by dihydroxycyclohexadiene carboxylate dehydrogenase: SK095_13925.
- Gallate <=> (1E)-4-Oxobut-1-ene-1,2,4-tricarboxylate. Gallate + Oxygen <=> (1E)-4-Oxobut-1-ene-1,2,4-tricarboxylate (R09565, EC 1.13.11.57). Catalysed by gallate dioxygenase: SK095_06050.
- Epiandrosterone <=> 5alpha-Androstane-3,17-dione. Epiandrosterone + NAD+ <=> 5alpha-Androstane-3,17-dione + NADH + H+ (R09956, EC 1.1.1.51). Catalysed by 3(or 17)beta-hydroxysteroid dehydrogenase: SK095_03135, SK095_03760.
- 5alpha-Androstane-3,17-dione <=> Androstenedione. 5alpha-Androstane-3,17-dione + Acceptor <=> Androstenedione + Reduced acceptor (R01834, EC 1.3.99.5). Catalysed by 3-oxo-5alpha-steroid 4-dehydrogenase: SK095_03160, SK095_03765.
- Dehydroepiandrosterone <=> 5-Androstene-3,17-dione. Dehydroepiandrosterone + NAD+ <=> 5-Androstene-3,17-dione + NADH + H+ (R09957, EC 1.1.1.51). Catalysed by 3(or 17)beta-hydroxysteroid dehydrogenase: SK095_03135, SK095_03760.
- 5-Androstene-3,17-dione <=> Androstenedione (R09955, EC 5.3.3.1). Catalysed by steroid Delta-isomerase: SK095_03060.
- Methanesulfonic acid <=> Sulfite. Methanesulfonic acid + Reduced FMN + Oxygen <=> FMN + Sulfite + H2O + Formaldehyde (R10206, EC 1.14.14.34, 1.14.14.5). Catalysed by FMN reductase: ssuE (SK095_04980), msuE (SK095_06385), msuE (SK095_06430); alkanesulfonate monooxygenase: ssuD (SK095_04990), ssuD (SK095_06370).
- 2-Aminoethylphosphonate <=> Phosphonoacetaldehyde. 2-Aminoethylphosphonate + Oxygen + H2O <=> Phosphonoacetaldehyde + Ammonia + Hydrogen peroxide (R13389, EC 1.5.3.27). Catalysed by 2-(methylaminoethyl)phosphonate oxidase: SK095_02005.
- 3,24-Dioxocholest-4-en-26-oyl-CoA <=> 3-Oxochol-4-en-24-oyl-CoA. 3,24-Dioxocholest-4-en-26-oyl-CoA + CoA <=> 3-Oxochol-4-en-24-oyl-CoA + Propanoyl-CoA (R13467, EC 2.3.1.16). Catalysed by acetyl-CoA acyltransferase: fadA, SK095_03305, SK095_03425.
- 3,22-Dioxochol-4-en-24-oyl-CoA <=> 3-Oxopregnene-20-carboxyl-CoA. 3,22-Dioxochol-4-en-24-oyl-CoA + CoA <=> 3-Oxopregnene-20-carboxyl-CoA + Acetyl-CoA (R13471, EC 2.3.1.16). Catalysed by acetyl-CoA acyltransferase: fadA, SK095_03305, SK095_03425.
- 3-[(3aS,4S,5R,7aS)-5-Hydroxy-7a-methyl-1-oxooctahydro-1H-inden-4-yl]-3-oxopropanoyl-CoA <=> (3aS,4S,5R,7aS)-5-Hydroxy-7a-methyl-1-oxooctahydro-1H-indene-4-carboxyl-CoA + Acetyl-CoA. 3-[(3aS,4S,5R,7aS)-5-Hydroxy-7a-methyl-1-oxooctahydro-1H-inden-4-yl]-3-oxopropanoyl-CoA + CoA <=> (3aS,4S,5R,7aS)-5-Hydroxy-7a-methyl-1-oxooctahydro-1H-indene-4-carboxyl-CoA + Acetyl-CoA (R13479, EC 2.3.1.16). Catalysed by acetyl-CoA acyltransferase: fadA, SK095_03305, SK095_03425.
- (3aS,4S,5R,7aS)-5-Hydroxy-7a-methyl-1-oxooctahydro-1H-indene-4-carboxyl-CoA <=> (7aS)-7a-Methyl-1,5-dioxo-2,3,5,6,7,7a-hexahydro-1H-indene-4-carboxyl-CoA (R13480). Catalysed by acyl-CoA dehydrogenase: SK095_03445.
- 9-Carboxy-6-methyl-3,7-dioxononanoyl-CoA <=> 7-Carboxy-4-methyl-5-oxoheptanoyl-CoA. 9-Carboxy-6-methyl-3,7-dioxononanoyl-CoA + CoA <=> 7-Carboxy-4-methyl-5-oxoheptanoyl-CoA + Acetyl-CoA (R13483, EC 2.3.1.16). Catalysed by acetyl-CoA acyltransferase: fadA, SK095_03305, SK095_03425.
- Guanidine <=> Carboxyguanidine. ATP + Guanidine + HCO3- <=> ADP + Orthophosphate + Carboxyguanidine (R13626, EC 6.3.4.26). Catalysed by urea/guanidine carboxylase: uca (SK095_21570).
- Carboxyguanidine <=> Urea-1-carboxylate. Carboxyguanidine + H2O <=> Urea-1-carboxylate + Ammonia (R13628, EC 3.5.1.140). Catalysed by carboxyguanidine deiminase: SK095_21580; carboxyguanidine deiminase: SK095_21575.

Other genes on the map:
- SK095_02200: CaiB\/BaiF CoA-transferase family protein [K01796; EC 5.1.99.4]
- fdx (SK095_19040): ferredoxin, 2Fe-2S [K04755]
- sfnG (SK095_06425): (GenBank) dimethyl sulfone monooxygenase SfnG [K17228; EC 1.14.14.35]

Modules complete in this genome:
- Ectoine biosynthesis, aspartate => ectoine (M00033)
- Pentose phosphate pathway, non-oxidative phase, fructose-6P => ribose-5P (M00007)
- Entner-Doudoroff pathway, glucose-6P => glyceraldehyde-3P + pyruvate (M00008)
- Assimilatory sulfate reduction, sulfate => H2S (M00176)
- Homoprotocatechuate degradation, homoprotocatechuate => 2-oxohept-3-enedioate (M00533)
- Assimilatory nitrate reduction, nitrate => ammonia (M00531)
- Benzoate degradation, benzoate => catechol / methylbenzoate => methylcatechol (M00551)
- Catechol meta-cleavage, catechol => acetyl-CoA / 4-methylcatechol => propanoyl-CoA (M00569)
- Phosphate acetyltransferase-acetate kinase pathway, acetyl-CoA => acetate (M00579)
- Nitrogen fixation, nitrogen => ammonia (M00175)
- Methylcitrate cycle (M00982)
